One subsystem of AGORA2 Enterococcus faecium E1904, a genome-scale metabolic model of Enterococcus faecium E1904, version 2.01: 4 reactions and 2 genes.

- glycochenodeoxycholate + H2O => chenodeoxycholate + Glycine + H+ in the extracellular space. Glycochenodeoxycholate hydrolysis by bile salt hydrolase (EC 3.5.1.24), encoded by 1138915.3.1196.peg or 1138915.3.3011.peg.
- glycocholate + H2O => Cholate + Glycine + H+ in the extracellular space. Glycocholate hydrolysis by bile salt hydrolase (EC 3.5.1.24), encoded by 1138915.3.1196.peg or 1138915.3.3011.peg.
- H2O + taurochenodeoxycholate => chenodeoxycholate + H+ + Taurine in the extracellular space. Taurochenodeoxycholate hydrolysis by bile salt hydrolase (EC 3.5.1.24, EC 3.5.1.74), encoded by 1138915.3.1196.peg or 1138915.3.3011.peg.
- H2O + taurocholate => Cholate + H+ + Taurine in the extracellular space. Taurocholate hydrolysis by bile salt hydrolase (EC 3.5.1.24), encoded by 1138915.3.1196.peg or 1138915.3.3011.peg.

Subsystem: Bile acid metabolism